One subsystem of P_distasonis (behzadk/ParaGEM), a genome-scale metabolic model of an organism or community that the file does not name: 12 reactions and 11 genes.
The model file names no subsystems; reactions are grouped by the subsystem or pathway that their identifiers have in BiGG, VMH, KEGG or MetaCyc, so a group may be only a fragment of its pathway.

1. ATP synthase (four protons for one ATP) (periplasm), EC 3.6.3.14
   ADP [cytosol] + Phosphate [cytosol] + 4 H+ [periplasm] => ATP [cytosol] + 3 H+ [cytosol] + H2O [cytosol]

2. Calcium transport via ABC system, EC 3.6.3.8
   ATP [cytosol] + H2O [cytosol] + Calcium [extracellular space] => ADP [cytosol] + Calcium [cytosol] + H+ [cytosol] + Phosphate [cytosol]
   Genes: ABR43929_1

3. Hydrogenase (ubiquinone-8: 2 protons)
   2 H+ [cytosol] + H2 [cytosol] + Ubiquinone-8 [cytosol] => Ubiquinol-8 [cytosol] + 2 H+ [extracellular space]
   Genes: ABR43550_1 and ABR43551_1 and ABR43552_1

4. Hydrogenase (ubiquinone-8: 2 protons) (periplasm)
   2 H+ [cytosol] + H2 [cytosol] + Ubiquinone-8 [cytosol] => Ubiquinol-8 [cytosol] + 2 H+ [periplasm]
   Genes: ABR43550_1 and ABR43551_1 and ABR43552_1

5. Hydrogenase (menaquinone8: 2 protons) (periplasm)
   2 H+ [cytosol] + H2 [cytosol] + Menaquinone 8 [cytosol] => Menaquinol 8 [cytosol] + 2 H+ [periplasm]
   Genes: ABR43550_1 and ABR43551_1 and ABR43552_1

6. Hydrogenase (Demethylmenaquinone-8: 2 protons), EC 1.18.99.1
   2-Demethylmenaquinone 8 [cytosol] + 2 H+ [cytosol] + H2 [cytosol] => 2-Demethylmenaquinol 8 [cytosol] + 2 H+ [extracellular space]
   Genes: ABR43550_1 and ABR43551_1 and ABR43552_1

7. Hydrogenase (Demethylmenaquinone-8: 2 protons) (periplasm), EC 1.18.99.1
   2-Demethylmenaquinone 8 [cytosol] + 2 H+ [cytosol] + H2 [cytosol] => 2-Demethylmenaquinol 8 [cytosol] + 2 H+ [periplasm]
   Genes: ABR43550_1 and ABR43551_1 and ABR43552_1

8. NADH dehydrogenase (menaquinone-8 & 0 protons)
   H+ + Menaquinone 8 + NADH => Menaquinol 8 + NAD+  (cytosol)
   Genes: ABR41849_1

9. NADH dehydrogenase (ubiquinone-8 )
   H+ + NADH + Ubiquinone-8 => NAD+ + Ubiquinol-8  (cytosol)
   Genes: ABR41849_1

10. NADH dehydrogenase (demethylmenaquinone-8 & 0 protons)
   2-Demethylmenaquinone 8 + H+ + NADH => 2-Demethylmenaquinol 8 + NAD+  (cytosol)
   Genes: ABR41849_1

11. Pyruvate oxidase
   H2O + Pyruvate + Ubiquinone-8 => Acetate + CO2 + Ubiquinol-8  (cytosol)
   Genes: ABR42755_1

12. Thioredoxin reductase (NADPH), EC 1.8.1.9
   H+ + NADPH + Oxidized thioredoxin => NADP+ + Reduced thioredoxin  (cytosol)
   Genes: ABR42179_1 or ABR43460_1 or ABR45099_1 or (ABR42179_1 and ABR43460_1) or (ABR42179_1 and ABR43659_1) or (ABR42179_1 and ABR45185_1)

Genes: ABR43929_1, ABR43550_1, ABR43551_1, ABR43552_1, ABR41849_1, ABR42755_1, ABR42179_1, ABR43460_1, ABR45099_1, ABR43659_1, ABR45185_1

Subsystem: Oxidative Phosphorylation